One subsystem of Path2Models BMID000000140889, a genome-scale metabolic model of Bacillus tusciae (strain DSM 2912 / NBRC 15312 / T2): 14 reactions and 8 genes.
The model assigns no subsystems; reactions are grouped by the KEGG pathway of their KEGG reaction, so a group may be only a fragment of its pathway. Arrows are two-way because the pipeline did not curate directions.

1. 4-(2-carboxyphenyl)-4-oxobutanoyl-CoA dehydratase (cyclizing), EC 4.1.3.36
   H2O + 1,4-dihydroxy-2-naphthoyl-CoA(4-) <=> H(+) + 4-(2'-carboxyphenyl)-4-oxobutyryl-CoA  (intracellular)
   Genes: Btus_1276

2. 2-polyprenylphenol,NADPH:oxygen oxidoreductase (6-hydroxylating)
   H2O + NADP(+) + 2-Polyprenyl-6-hydroxyphenol <=> H(+) + dioxygen + 2-Polyprenylphenol + NADPH  (intracellular)
   Genes: Btus_0384

3. 4-hydroxy-3-polyprenylbenzoate carboxy-lyase, EC 4.1.1.-
   H(+) + 4-Hydroxy-3-polyprenylbenzoate <=> CO(2) + 2-Polyprenylphenol  (intracellular)
   Genes: Btus_1758

4. 3-octaprenyl-4-hydroxybenzoate carboxy-lyase, EC 4.1.1.-
   H(+) + 4-hydroxy-3-octaprenylbenzoate <=> CO(2) + 2-octaprenylphenol  (intracellular)
   Genes: Btus_1758

5. R04987, EC 1.14.13.-
   3-(all-trans-octaprenyl)benzene-1,2-diol + H2O + NADP(+) <=> H(+) + 2-octaprenylphenol + dioxygen + NADPH  (intracellular)
   Genes: Btus_0384

6. all-trans-polyprenyl diphosphate:1,4-dihydroxy-2-naphthoate polyprenyltransferase, EC 2.5.1.74
   1,4-dihydroxy-2-naphthoate + all-trans-Octaprenyl diphosphate <=> diphosphate(3-) + CO(2) + 2-Demethylmenaquinone  (intracellular)
   Genes: Btus_1996

7. S-adenosyl-L-methione:demethylmenaquinone methyltransferase, EC 2.1.1.163
   H(+) + S-adenosyl-L-homocysteine + Menaquinone <=> S-adenosyl-L-methionine + 2-Demethylmenaquinone  (intracellular)
   Genes: Btus_1759

8. R06859, EC 2.1.1.163
   H(+) + Phylloquinone + S-adenosyl-L-homocysteine <=> S-adenosyl-L-methionine + demethylphylloquinone  (intracellular)
   Genes: Btus_1759

9. R06858, EC 2.5.1.-
   1,4-dihydroxy-2-naphthoate + Phytyl diphosphate <=> diphosphate(3-) + CO(2) + demethylphylloquinone  (intracellular)
   Genes: Btus_1996

10. Polyisopentenylpyrolinate:4-hydroxybenzoate nonaprenyltransferase, EC 2.5.1.-, 2.5.1.39
   H(+) + diphosphate(3-) + 4-Hydroxy-3-polyprenylbenzoate <=> 4-hydroxybenzoate + all-trans-Polyprenyl diphosphate  (intracellular)
   Genes: Btus_1105

11. all-trans-octaprenyl-diphosphate:4-hydroxybenzoate 3-octaprenyltransferase, EC 2.5.1.-, 2.5.1.39
   4-hydroxybenzoate + all-trans-Octaprenyl diphosphate <=> diphosphate(3-) + 4-hydroxy-3-octaprenylbenzoate  (intracellular)
   Genes: Btus_1105

12. R08774, EC 2.1.1.201
   S-adenosyl-L-homocysteine + 2-Polyprenyl-3-methyl-6-methoxy-1,4-benzoquinone <=> S-adenosyl-L-methionine + 2-Polyprenyl-6-methoxy-1,4-benzoquinone  (intracellular)
   Genes: Btus_1759

13. methyltransferase, EC 2.1.1.163, 2.1.1.201
   H(+) + S-adenosyl-L-homocysteine + 2-Octaprenyl-3-methyl-6-methoxy-1,4-benzoquinone <=> S-adenosyl-L-methionine + 6-methoxy-2-octaprenyl-1,4-benzoquinone  (intracellular)
   Genes: Btus_1759

14. L-tyrosine:2-oxoglutarate aminotransferase, EC 2.6.1.1, 2.6.1.5, 2.6.1.57, 2.6.1.9
   2-oxoglutarate + L-tyrosine zwitterion <=> 3-(4-hydroxyphenyl)pyruvate + L-glutamate  (intracellular)
   Genes: Btus_3284 or Btus_0593

Genes: Btus_1276, Btus_0384, Btus_1758, Btus_1105, Btus_1759, Btus_1996, Btus_3284, Btus_0593

Subsystem: Ubiquinone and other terpenoid-quinone biosynthesis